NP_bin_8_pep (JianfengLiu1/Biohydrogen_GEMs_iMeta): Histidine metabolism
Organism: an organism or community that the file does not name
10 reactions and 4 genes.
The model file names no subsystems; reactions are grouped by the subsystem or pathway that their identifiers have in BiGG, VMH, KEGG or MetaCyc, so a group may be only a fragment of its pathway.

- ATP + Alpha-D-Ribose 5-phosphate ⇌ AMP + H+ + 5-Phospho-alpha-D-ribose 1-diphosphate in the cytosol. Phosphoribosylpyrophosphate synthetase (EC 2.7.6.1), encoded by NP_bin_8_GM001183.
- ATP + 5-Phospho-alpha-D-ribose 1-diphosphate → 1-(5-Phosphoribosyl)-ATP + Diphosphate in the cytosol. ATP phosphoribosyltransferase (EC 2.4.2.17), no gene assigned.
- 1-(5-Phosphoribosyl)-5-[(5-phosphoribosylamino)methylideneamino]imidazole-4-carboxamide ⇌ 5-[(5-phospho-1-deoxyribulos-1-ylamino)methylideneamino]-1-(5-phosphoribosyl)imidazole-4-carboxamide in the cytosol. 1-(5-phosphoribosyl)-5-[(5-phosphoribosylamino)methylideneamino)imidazole-4-carboxamide isomerase (EC 5.3.1.16), no gene assigned.
- 5-[(5-phospho-1-deoxyribulos-1-ylamino)methylideneamino]-1-(5-phosphoribosyl)imidazole-4-carboxamide + L-Glutamine → D-erythro-1-(Imidazol-4-yl)glycerol 3-phosphate + 5-Amino-1-(5-Phospho-D-ribosyl)imidazole-4-carboxamide + L-Glutamate + H+ in the cytosol. Imidazole-glycerol-3-phosphate synthase (EC 2.4.2.-, 4.1.3.-, 4.3.2.), no gene assigned.
- 3-(Imidazol-4-yl)-2-oxopropyl phosphate + L-Glutamate → L-Histidinol phosphate + 2-Oxoglutarate in the cytosol. Histidinol-phosphate transaminase (EC 2.6.1.9), no gene assigned.
- H2O + H+ + L-Histidinol phosphate → L-Histidinol + Phosphate in the cytosol. Histidinol-phosphatase, cytosol (EC 3.1.3.15), no gene assigned.
- L-Histidinol + H2O + 2 NAD+ → 3 H+ + L-Histidine + 2 NADH in the cytosol. Histidinol dehydrogenase (EC 1.1.1.23), no gene assigned.
- L-Histidine → Ammonium + Urocanate in the cytosol. Histidase r (EC 4.3.1.3), encoded by NP_bin_8_GM000502.
- H2O + Urocanate → 4-Imidazolone-5-propanoate in the cytosol. Urocanase (EC 4.2.1.49), encoded by NP_bin_8_GM000311.
- 4-Imidazolone-5-propanoate + H2O → N-Formimidoyl-L-glutamate in the cytosol. Imidazolonepropionase (EC 3.5.2.7), encoded by NP_bin_8_GM000503.

Genes: NP_bin_8_GM000502, NP_bin_8_GM000503, NP_bin_8_GM001183, NP_bin_8_GM000311